AGORA2 Streptococcus agalactiae BSU253: Reactions with no subsystem
Organism: Streptococcus agalactiae BSU253
14 reactions and 18 genes.

reaction | equation | compartment | EC | gene rule | PMID
ATPS4: ATP synthase (four protons for one ATP) | ADP [cytosol] + 4 H+ [extracellular space] + phosphate [cytosol] → ATP [cytosol] + H2O [cytosol] + 3 H+ [cytosol] | several | 3.6.3.14 | unknown gene and SAG0098_RS113700 and (QOR44_RS04140 or SAG0098_RS113685) and SAG0098_RS113705 and unknown gene and SAG0098_RS113690 and unknown genes and SAG0098_RS113695 | -
CYTBD: cytochrome oxidase bd (ubiquinol-8: 2 protons) | 2 H+ [cytosol] + 0.5 O2 [cytosol] + Ubiquinol-8 [cytosol] → H2O [cytosol] + 2 H+ [extracellular space] + Ubiquinone-8 [cytosol] | several | 1.10.3.14 | 1105281.3.1894.peg or 1105281.3.1895.peg | -
FLVRx: flavin reductase (NAD) | H+ + NADH + Riboflavin → NAD+ + Reduced riboflavin | cytosol | 1.5.1.36, 1.5.1.41 | SAG0098_RS116470 | -
FRDOr: ferredoxin oxidoreductase | Reduced ferredoxin + NADP+ ⇌ Oxidized ferredoxin + H+ + NADPH | cytosol | 1.18.1.2 | WP_001044158.1 | -
HYD1: hydrogenase (ubiquinone-8: 2 protons) | Hydrogen [cytosol] + 2 H+ [cytosol] + Ubiquinone-8 [cytosol] → 2 H+ [extracellular space] + Ubiquinol-8 [cytosol] | several | 1.12.99.6 | unknown genes and (WP_000151500.1 or SAG0098_RS109875) and unknown genes | -
NADH5: NADH dehydrogenase (ubiquinone-8 ) | H+ + NADH + Ubiquinone-8 → NAD+ + Ubiquinol-8 | cytosol | 1.6.5.3 | SAG0098_RS114200 or WP_000659000.1 or SAG0098_RS109870 or QOR44_RS02615 | -
NADH6: NADH dehydrogenase (ubiquinone-8 & 3.5 protons) | 4.5 H+ [cytosol] + NADH [cytosol] + Ubiquinone-8 [cytosol] → 3.5 H+ [extracellular space] + NAD+ [cytosol] + Ubiquinol-8 [cytosol] | several | 1.6.5.3 | nox | -
NADH8: NADH dehydrogenase (demethylmenaquinone-8 & 2.8 protons) | 2-Demethylmenaquinone 8 [cytosol] + 3.8 H+ [cytosol] + NADH [cytosol] → 2-Demethylmenaquinol 8 [cytosol] + 2.8 H+ [extracellular space] + NAD+ [cytosol] | several | 1.6.5.3 | nox | -
NADH9: NADH dehydrogenase (demethylmenaquinone-8 & 0 protons) | 2-Demethylmenaquinone 8 + H+ + NADH → 2-Demethylmenaquinol 8 + NAD+ | cytosol | 1.6.5.3 | WP_000659000.1 or SAG0098_RS109870 or SAG0098_RS114200 or QOR44_RS02615 | -
SNG3PQOR: sn-glycerol 3-phosphate:quinone oxidoreductase | Glycerol 3-phosphate + Chinone ⇌ Dihydroxyacetone phosphate + Hydroquinone | cytosol | - | WP_000166109.1 | -
CYTBD2: cytochrome oxidase bd (menaquinol-8: 2 protons) | 2 H+ [cytosol] + Menaquinol 8 [cytosol] + 0.5 O2 [cytosol] → H2O [cytosol] + 2 H+ [extracellular space] + Menaquinone 8 [cytosol] | several | 1.10.3.12 | 1105281.3.1894.peg or 1105281.3.1895.peg | -
NADH10: NADH dehydrogenase (menaquinone-8 & 0 protons) | H+ + Menaquinone 8 + NADH → Menaquinol 8 + NAD+ | cytosol | 1.6.5.3 | WP_000659000.1 or SAG0098_RS109870 or SAG0098_RS114200 or QOR44_RS02615 | -
NADH7: NADH dehydrogenase (menaquinone-8 & 2 protons) | 3 H+ [cytosol] + Menaquinone 8 [cytosol] + NADH [cytosol] → 2 H+ [extracellular space] + Menaquinol 8 [cytosol] + NAD+ [cytosol] | several | 1.6.5.3 | nox | -
bio1 | 0.0079397 10-Formyltetrahydrofolate + 0.0079397 2-Demethylmenaquinone 8 + 0.0079397 5-Methyltetrahydrofolate + 0.0079397 acyl carrier protein + 0.0018061 Peptidoglycan polymer (n subunits) + 0.0079397 Adenosylcobalamin + 0.0018061 Anteisoheptadecanoyllipoteichoic acid (n=24), linked, unsubstituted + 0.0018061 Anteisoheptadecanoyllipoteichoic acid (n=24), linked, N-acetyl-D-glucosamine + 0.0018061 Anteisoheptadecanoyllipoteichoic acid (n=24), linked, D-alanine substituted + 0.0018061 Anteisoheptadecanoyllipoteichoic acid (n=24), linked, glucose substituted + 0.26756 L-alanine + 0.0079397 S-Adenosyl-L-methionine + 0.1934 L-arginine + 0.14833 L-asparagine + 0.14833 L-aspartate + 41.2914 ATP + 0.0079397 calcium(2+) + 0.0079397 Chloride + 0.0085871 cardiolipin (tetraoctadecanoyl, n-C18:0) + 0.0085871 cardiolipin (14-methyl-hexadecanoyl, anteiso-C17) + 0.0085871 cardiolipin (15-methyl-hexadecanoyl, iso-C17) + 0.0079397 CoA + 0.0079397 Co2+ + 0.026124 CTP + 0.0079397 Cu2+ + 0.056954 L-cysteine + 0.017417 dATP + 0.0094609 dCTP + 0.0094609 dGTP + DNA replication + 0.017417 dTTP + 0.0079397 FAD + 0.0079397 Fe2+ + 0.0079397 Fe3+ + 0.261 L-glutamine + 0.261 L-glutamate + 0.40933 Glycine + 0.0018061 glycerol teichoic acid (n=45), linked, unsubstituted + 0.0018061 glycerol teichoic acid (n=45), linked, D-ala substituted + 0.0018061 glycerol teichoic acid (n=45), linked, glucose substituted + 0.0079397 Reduced glutathione + 0.042403 GTP + 41.257 H+ + 0.081948 L-histidine + 0.0018061 Isoheptadecanoyllipoteichoic acid (n=24), linked, unsubstituted + 0.0018061 Isoheptadecanoyllipoteichoic acid (n=24), linked, N-acetyl-D-glucosamine + 0.0018061 Isoheptadecanoyllipoteichoic acid (n=24), linked, D-alanine substituted + 0.0018061 Isoheptadecanoyllipoteichoic acid (n=24), linked, glucose substituted + 0.27043 L-isoleucine + 0.0079397 potassium + 0.34746 L-leucine + 0.3237 L-lysine + 0.1135 L-methionine + 0.0079397 magnesium + 0.0079397 Mn2+ + 0.0079397 Menaquinone 8 + 0.0079397 NAD+ + 0.0079397 NADP+ + 0.0085871 phosphatidylethanolamine (dioctadecanoyl, n-C18:0) + 0.0085871 Phosphatidylethanolamine (14-methyl-hexadecanoyl, anteiso-C17) + 0.0085871 Phosphatidylethanolamine (15-methyl-hexadecanoyl, iso-C17) + 0.0085871 Phosphatidylglycerol (dioctadecanoyl, n-C18:0) + 0.0085871 Phosphatidylglycerol (14-methyl-hexadecanoyl, anteiso-C17) + 0.0085871 Phosphatidylglycerol (15-methyl-hexadecanoyl, iso-C17) + 0.17619 L-phenylalanine + 0.0079397 Protoheme + 0.16103 L-proline + Protein biosynthesis + 0.0079397 Putrescine + 0.0079397 Pyridoxal 5-phosphate + 0.0079397 Ubiquinone-8 + 0.0079397 Riboflavin + RNA transcription + 0.21675 L-serine + 0.0079397 Siroheme + 0.0079397 sulfate + 0.0079397 Spermidine + 0.0018061 Stearoyllipoteichoic acid (n=24), linked, unsubstituted + 0.0018061 Stearoyllipoteichoic acid (n=24), linked, N-acetyl-D-glucosamine + 0.0018061 Stearoyllipoteichoic acid (n=24), linked, D-alanine substituted + 0.0018061 Stearoyllipoteichoic acid (n=24), linked, glucose substituted + 0.0018061 minor teichoic acid (acetylgalactosamine glucose phosphate, n=30) + 0.0079397 5,6,7,8-Tetrahydrofolate + 0.0079397 Thiamine diphosphate + 0.18684 L-threonine + 0.054496 L-tryptophan + 0.11104 L-tyrosine + 0.0018061 Undecaprenyl diphosphate + 0.028225 UTP + 0.30772 L-valine + 0.0079397 Zinc → 0.0072242 Peptidoglycan polymer (n-1 subunits) + 41.257 ADP + 0.0079397 apoprotein + Produced biomass + 0.0079397 Cobinamide + 0.0079397 5,6-Dimethylbenzimidazole + 45.354 H2O + 41.2491 phosphate + 0.1849 Diphosphate | cytosol | - | - | -